# Triacylglycerol Degradation TG(18:0/20:1(13Z)/18:0) (SMP0012721, PW013584)

Organism: Arabidopsis thaliana
Category: Metabolic

## Description
In higher plants, the primary seed storage reserve is triacylglycerol rather than carbohydrates. Thus, triacylglycerol degradation is an important pathway from which plants obtain energy for growth. First, triacylglycerol lipase, an enzyme localized to the oil body (storage vacuole) membrane, catalyzes the conversion of a triglyceride into a 1,2-diglyceride. Second, the predicted enzyme diglyceride lipase (coloured orange in the image) is theorized to catalyze the conversion of a 1,2-diglyceride iinto a 2-acylglycerol. Third, a 2-acylglycerol is spontaneously converted into a 1-monoglyceride. Fourth, acylhydrolase catalyzes the conversion of a 1-monoglyceride into glycerol. Fifth, glycerol kinase catalyzes the conversion of glycerol into glycerol 3-phosphate. Sixth, glycerol-3-phosphate dehydrogenase (coloured dark green in the image), localized to the mitochondrial inner membrane, catalyzes the conversion of glycerol 3-phosphate into glycerone phosphate.

## Proteins
glycerol kinase (NHO1, Q9M8L4); acylhydrolase (DSEL, O49523); glycerol 3-phosphate transporter (?, Z0Z000); glycerol-3-phosphate dehydrogenase (SDP6, Q9SS48); diglyceride lipase (?, Z0Z000); triacylglycerol lipase (SDP1, Q9LZA6)

## Metabolites
Adenosine diphosphate; Adenosine triphosphate; DG(18:0/20:1(13Z)/0:0); Glycerol; Glycerol 3-phosphate; Glycerone phosphate; Hydrogen Ion; MG(0:0/20:1(13Z)/0:0); MG(20:1(13Z)/0:0/0:0); Paullinic acid; Stearic acid; TG(18:0/20:1(13Z)/18:0); Water; an electron-transfer quinone; electron-transfer quinol

## Reactions and transport
1. Water + TG(18:0/20:1(13Z)/18:0) => Stearic acid + Hydrogen Ion + DG(18:0/20:1(13Z)/0:0); catalysed by triacylglycerol lipase (SDP1); EC 3.1.1.3
2. Water + DG(18:0/20:1(13Z)/0:0) => Stearic acid + Hydrogen Ion + MG(0:0/20:1(13Z)/0:0); catalysed by diglyceride lipase (?); EC 3.1.1.34/3.1.1.79
3. MG(0:0/20:1(13Z)/0:0) => MG(20:1(13Z)/0:0/0:0); spontaneous
4. Water + MG(20:1(13Z)/0:0/0:0) => Glycerol + Paullinic acid + Hydrogen Ion; catalysed by acylhydrolase (DSEL); EC 3.1.1.23
5. Glycerol + Adenosine triphosphate <=> Adenosine diphosphate + Hydrogen Ion + Glycerol 3-phosphate; catalysed by glycerol kinase (NHO1); EC 2.7.1.30
6. Transport: Glycerol 3-phosphate [Cytosol] => Glycerol 3-phosphate [Mitochondrial Inner Membrane]; transporter: glycerol 3-phosphate transporter (?)
7. Glycerol 3-phosphate + an electron-transfer quinone => Glycerone phosphate + electron-transfer quinol; catalysed by glycerol-3-phosphate dehydrogenase (SDP6); EC 1.1.5.3

## Linked pathways
diacylglycerol and triacylglycerol biosynthesis via TG(18:0/20:1(13Z)/18:0)

## References
PMID 22303259, PMID 21477884, PMID 14756771, PMID 12586344